Fatty Acid Metabolism in an organism or community that the file does not name
Subsystem of SRR9220353.asm1 (Gibbons-Lab/2021_microbiome_course_data), a genome-scale metabolic model of an organism or community that the file does not name. It holds 141 reactions and 17 genes.
The model file names no subsystems; reactions are grouped by the subsystem or pathway that their identifiers have in BiGG, VMH, KEGG or MetaCyc, so a group may be only a fragment of its pathway.

1. 3R 3 Hydroxypentanoyl CoA reductase
   3-Hydroxypentoyl-CoA + NADP+ => 3 Oxopentanoyl CoA + H+ + NADPH  (cytosol)
   Genes: k141_178_95

2. 3 Oxopentanoyl CoA thiolase
   3 Oxopentanoyl CoA + CoA => Acetyl-CoA + Propanoyl-CoA  (cytosol)
   Genes: k141_178_94

3. Fatty acid synthase  n C80   lumped reaction, EC 2.3.1.85
   Acetyl-CoA + 8 H+ + 3 Malonyl CoA + 6 NADPH => 3 CO2 + 4 CoA + 2 H2O + 6 NADP+ + Octanoate (n-C8:0)  (cytosol)
   Genes: k141_66_177 and k141_67_34

4. Fatty acid synthase  n C100, EC 2.3.1.85
   3 H+ + Malonyl CoA + 2 NADPH + Octanoate (n-C8:0) => CO2 + CoA + Decanoate (n-C10:0) + H2O + 2 NADP+  (cytosol)
   Genes: k141_66_177 and k141_67_34

5. Fatty acid synthase  n C120, EC 2.3.1.85
   Decanoate (n-C10:0) + 3 H+ + Malonyl CoA + 2 NADPH => CO2 + CoA + Dodecanoate (n-C12:0) + H2O + 2 NADP+  (cytosol)
   Genes: k141_66_177 and k141_67_34

6. Fatty acid synthase  n C140, EC 2.3.1.85
   Dodecanoate (n-C12:0) + 3 H+ + Malonyl CoA + 2 NADPH => CO2 + CoA + H2O + 2 NADP+ + Tetradecanoate (n-C14:0)  (cytosol)
   Genes: k141_111_480 or (k141_66_177 and k141_67_34)

7. Fatty acid oxidation (tetradecanoate)
   ATP + 7 CoA + 6 FAD + 6 H2O + 6 NAD+ + Tetradecanoate (n-C14:0) => 7 Acetyl-CoA + AMP + 6 FADH2 + 6 H+ + 6 NADH + Diphosphate  (cytosol)
   Genes: k141_111_886 and k141_66_105

8. Fatty acid synthase  n C160, EC 2.3.1.85
   3 H+ + Malonyl CoA + 2 NADPH + Tetradecanoate (n-C14:0) => CO2 + CoA + H2O + Hexadecanoate (n-C16:0) + 2 NADP+  (cytosol)
   Genes: k141_66_177 and k141_67_34

9. Fatty acid oxidation (n-C16:0)
   ATP + 8 CoA + 7 FAD + 7 H2O + Hexadecanoate (n-C16:0) + 7 NAD+ => 8 Acetyl-CoA + AMP + 7 FADH2 + 7 H+ + 7 NADH + Diphosphate  (cytosol)
   Genes: k141_111_886 and k141_66_105

10. Fatty acid synthase  n C180, EC 2.3.1.85
   3 H+ + Hexadecanoate (n-C16:0) + Malonyl CoA + 2 NADPH => CO2 + CoA + H2O + 2 NADP+ + Octadecanoate (n-C18:0)  (cytosol)
   Genes: k141_66_177 and k141_67_34

11. Fatty acid oxidation (octadecanoate)
   ATP + 9 CoA + 8 FAD + 8 H2O + 8 NAD+ + Octadecanoate (n-C18:0) => 9 Acetyl-CoA + AMP + 8 FADH2 + 8 H+ + 8 NADH + Diphosphate  (cytosol)
   Genes: k141_111_886 and k141_66_105

12. Fatty acid synthase  n C181
   4 H+ + Hexadecanoate (n-C16:0) + Malonyl CoA + 3 NADPH + O2 => CO2 + CoA + 3 H2O + 3 NADP+ + Octadecenoate (n-C18:1)  (cytosol)
   Genes: k141_66_177 and k141_67_34

13. FAO10
   ATP + 9 CoA + 7 FAD + 8 H2O + 8 NAD+ + Octadecenoate (n-C18:1) => 9 Acetyl-CoA + AMP + 7 FADH2 + 8 H+ + 8 NADH + Diphosphate  (cytosol)
   Genes: k141_111_886 and k141_66_105

14. Fatty acid synthase  n C161
   4 H+ + Malonyl CoA + 3 NADPH + O2 + Tetradecanoate (n-C14:0) => CO2 + CoA + 3 H2O + Hexadecenoate (n-C16:1) + 3 NADP+  (cytosol)
   Genes: k141_66_177 and k141_67_34

15. FAO11
   ATP + 8 CoA + 6 FAD + 7 H2O + Hexadecenoate (n-C16:1) + 7 NAD+ => 8 Acetyl-CoA + AMP + 6 FADH2 + 7 H+ + 7 NADH + Diphosphate  (cytosol)
   Genes: k141_111_886 and k141_66_105

16. Long-Chain-Fatty-Acid Coenzyme A Ligase
   ATP + CoA + Dodecanoate (n-C12:0) => AMP + Dodecanoyl-CoA (n-C12:0CoA) + Diphosphate  (cytosol)
   Genes: k141_111_985 or k141_153_300 or k141_66_131 or k141_67_31

17. Acyl CoA dehydrogenase  acyl CoA dehydrogenase  oleicyl CoA   C181d9
   FAD + Octadecenoyl-CoA (n-C18:1CoA) <=> FADH2 + Trans cis octadeca 2 9 dienoyl CoA  (cytosol)
   Genes: k141_146_284

18. 3 hydroxyacyl CoA dehydratase  3 hydroxy  9Z  octadecenyl CoA
   S 3 hydroxy 9Z octadecenyl CoA <=> H2O + Trans cis octadeca 2 9 dienoyl CoA  (cytosol)
   Genes: k141_178_95 or k141_23_80

19. 3 hydroxyacyl CoA dehydratase  3 hydroxy  11Z  octadecenyl CoA
   3 hydroxy 11Z octadecenyl CoA <=> H2O + Trans cis octadeca 2 11 dienoyl CoA  (cytosol)
   Genes: k141_178_95 or k141_23_80

20. Acyl CoA dehydrogenase  vaccenyl CoA
   FAD + Vaccenyl coenzyme A <=> FADH2 + Trans cis octadeca 2 11 dienoyl CoA  (cytosol)
   Genes: k141_146_284

21. 3 hydroxyacyl CoA dehydratase  3 hydroxy  9Z  hexadecenyl CoA
   S 3 hydroxy 9Z hexadecenyl CoA <=> H2O + (E)-hexadec-2-enoyl-CoA  (cytosol)
   Genes: k141_178_95 or k141_23_80

22. Acyl CoA dehydrogenase  cis hexadec 9 enoyl CoA
   FAD + Hexadecenoyl-CoA (n-C16:1CoA) <=> FADH2 + (E)-hexadec-2-enoyl-CoA  (cytosol)
   Genes: k141_146_284

23. 3 hydroxyacyl CoA dehydratase  3 hydroxy  7Z  tetradecenyl CoA
   S 3 hydroxy 7Z tetradecenyl CoA <=> H2O + Trans cis tetradeca 2 7 dienoyl CoA  (cytosol)
   Genes: k141_178_95 or k141_23_80

24. Acyl CoA dehydrogenase  cis tetradec 7 enoyl CoA
   FAD + Tetradecenoyl-CoA (n-C14:1CoA) <=> FADH2 + Trans cis tetradeca 2 7 dienoyl CoA  (cytosol)
   Genes: k141_146_284

25. 3 hydroxyacyl CoA dehydratase  3 hydroxy  5Z  dodedecenyl CoA
   S 3 hydroxy 5Z dodedecenyl CoA <=> Trans cis dodedeca 2 5 dienoyl CoA + H2O  (cytosol)
   Genes: k141_178_95 or k141_23_80

26. Acyl CoA dehydrogenase  cis dodedec 5 enoyl CoA  C121d5
   Cis dodedec 5 enoyl CoA + FAD + H+ <=> Trans cis dodedeca 2 5 dienoyl CoA + FADH2  (cytosol)
   Genes: k141_146_284

27. 3 hydroxyacyl CoA dehydratase  3 hydroxy  7Z  hexadecenyl CoA
   S 3 hydroxy 7Z hexadecenyl CoA <=> H2O + Trans cis hexadeca 2 7 dienoyl CoA  (cytosol)
   Genes: k141_178_95 or k141_23_80

28. Acyl CoA dehydrogenase  cis hexadec 7 enoyl CoA
   FAD + Cis hexadec 7 enoyl CoA <=> FADH2 + Trans cis hexadeca 2 7 dienoyl CoA  (cytosol)
   Genes: k141_146_284

29. 3 hydroxyacyl CoA dehydratase  3 hydroxy  5Z  tetradecenyl CoA
   3-hydroxy-(5Z)-dodecenoyl-CoA <=> H2O + Trans cis tetradeca 2 5 dienoyl CoA  (cytosol)
   Genes: k141_178_95 or k141_23_80

30. Acyl CoA dehydrogenase  cis tetradec 5 enoyl CoA
   FAD + Cis tetradec 5 enoyl CoATetradecenoyl CoA n C141d5CoA <=> FADH2 + Trans cis tetradeca 2 5 dienoyl CoA  (cytosol)
   Genes: k141_146_284

31. 3 hydroxyacyl CoA dehydratase  3 hydroxy  6Z  octadecenyl CoA
   S 3 hydroxy 6Z octadecenyl CoA <=> H2O + Trans cis octadeca 2 6 dienoyl CoA  (cytosol)
   Genes: k141_178_95 or k141_23_80

32. Acyl CoA dehydrogenase  petroselenyl CoA
   FAD + Petroselenic coenzyme A + 2 H+ <=> FADH2 + Trans cis octadeca 2 6 dienoyl CoA  (cytosol)
   Genes: k141_146_284

33. 3 hydroxyacyl CoA dehydratase  3 hydroxy  4Z  hexadecenyl CoA
   S 3 hydroxy 4Z hexadecenyl CoA <=> H2O + Trans cis hexadeca 2 4 dienoyl CoA  (cytosol)
   Genes: k141_178_95 or k141_23_80

34. Acyl CoA dehydrogenase  cis hexadec 4 enoyl CoA
   FAD + Cis hexadec 4 enoyl CoA + H+ <=> FADH2 + Trans cis hexadeca 2 4 dienoyl CoA  (cytosol)
   Genes: k141_146_284

35. 3 hydroxyacyl CoA dehydratase  3 hydroxy  9Z 12Z  octadec dienyl CoA
   S 3 hydroxy 9Z 12Z octadecedienyl CoA <=> H2O + Trans cis cis octadeca 2 9 12 trienoyl CoA  (cytosol)
   Genes: k141_178_95 or k141_23_80

36. Acyl CoA dehydrogenase  linoleic coenzyme A
   FAD + Linoleic coenzyme A <=> FADH2 + Trans cis cis octadeca 2 9 12 trienoyl CoA + 2 H+  (cytosol)
   Genes: k141_146_284

37. 3 hydroxyacyl CoA dehydratase  3 hydroxy  7Z 10Z  hexadec dienyl CoA
   3-hydroxy-(7Z,10Z)-hexadecadienoyl-CoA <=> H2O + Trans cis cis hexadeca 2 7 10 trienoyl CoA  (cytosol)
   Genes: k141_178_95 or k141_23_80

38. Acyl CoA dehydrogenase  cis cis hexadec 7 10 dienoyl CoA
   FAD + Cis cis hexadec 7 10 dienoyl CoA <=> FADH2 + Trans cis cis hexadeca 2 7 10 trienoyl CoA  (cytosol)
   Genes: k141_146_284

39. 3 hydroxyacyl CoA dehydratase  3 hydroxy  5Z 8Z  tetradec dienyl CoA
   S 3 hydroxy 5Z 8Z tetradecedienyl CoA <=> H2O + Trans cis cis tetradec 2 5 8 trienoyl CoA  (cytosol)
   Genes: k141_178_95 or k141_23_80

40. Acyl CoA dehydrogenase  cis cis tetradec 5 8 dienoyl CoA
   FAD + Cis cis tetradec 5 8 dienoyl CoA <=> FADH2 + Trans cis cis tetradec 2 5 8 trienoyl CoA  (cytosol)
   Genes: k141_146_284

41. 3 hydroxyacyl CoA dehydratase  3 hydroxy  6Z  dodedecenyl CoA
   S 3 hydroxy 6Z dodedecenyl CoA <=> Trans cis dodedec 2 6 dienoyl CoA + H2O  (cytosol)
   Genes: k141_178_95 or k141_23_80

42. 3 hydroxyacyl CoA dehydratase  3 hydroxy  4Z  decenyl CoA
   3 Hydroxy 4Z decenoyl CoA <=> 2 trans 4 cis decadienoyl CoA + H2O  (cytosol)
   Genes: k141_178_95 or k141_23_80

43. 2 4 dienoyl CoA reductase
   2 trans 4 cis decadienoyl CoA + H+ + NADPH => Trans-Dec-2-enoyl-CoA + NADP+  (cytosol)
   Genes: k141_51_177

44. Acyl CoA dehydrogenase  4 cis decenoyl CoA
   4 cis decenoyl CoA + FAD + 2 H+ <=> 2 trans 4 cis decadienoyl CoA + FADH2  (cytosol)
   Genes: k141_146_284

45. Fatty acid  CoA ligase  tetradecenoate, EC 6.2.1.3
   ATP + CoA + Tetradecenoate (n-C14:1) => AMP + Diphosphate + Tetradecenoyl-CoA (n-C14:1CoA)  (cytosol)
   Genes: k141_111_985 or k141_153_300 or k141_66_131 or k141_67_31

46. Fatty acid CoA ligase  octadecenoate transport via vectoral Co A coupling
   ATP [cytosol] + CoA [cytosol] + H+ [periplasm] + Vaccenic acid [periplasm] => AMP [cytosol] + H+ [cytosol] + Diphosphate [cytosol] + Vaccenyl coenzyme A [cytosol]
   Genes: k141_153_160 or k141_153_300

47. Palmitoyl Coenzyme A Hydrolase
   H2O + Vaccenyl coenzyme A => CoA + H+ + Vaccenic acid  (cytosol)
   Genes: k141_146_51

48. Fatty acid CoA ligase  petroselenic acid transport via vectoral Co A coupling
   ATP [cytosol] + CoA [cytosol] + H+ [periplasm] + Petroselaidic acid [periplasm] => AMP [cytosol] + H+ [cytosol] + Diphosphate [cytosol] + Petroselenic coenzyme A [cytosol]
   Genes: k141_153_160 or k141_153_300

49. Fatty acid CoA ligase  linoleic acid transport via vectoral Co A coupling
   ATP [cytosol] + CoA [cytosol] + H+ [periplasm] + Linoleic acid (all cis C18:2) n-6 [periplasm] => AMP [cytosol] + H+ [cytosol] + Linoleic coenzyme A [cytosol] + Diphosphate [cytosol]
   Genes: k141_153_160 or k141_153_300

50. Linoleoyl-CoA hydrolase (18:2(9Z,12Z)), EC 3.1.2.2
   H2O + Linoleic coenzyme A => CoA + H+ + Linoleic acid (all cis C18:2) n-6  (cytosol)
   Genes: k141_146_51

51. Fatty acid  CoA ligase  hexanoate
   ATP + CoA + Hexanoate (n-C6:0) => AMP + Hexanoyl-CoA (n-C6:0CoA) + Diphosphate  (cytosol)
   Genes: k141_153_300

52. Fatty acid  CoA ligase  heptanoate transport via vectoral Co A coupling
   ATP [cytosol] + CoA [cytosol] + H+ [periplasm] + Heptanoate [periplasm] => AMP [cytosol] + H+ [cytosol] + Heptanoyl-COA [cytosol] + Diphosphate [cytosol]
   Genes: k141_153_160 or k141_153_300

53. Acyl CoA dehydrogenase  heptanoyl CoA
   FAD + Heptanoyl-COA + 2 H+ <=> FADH2 + Hep 2 enoyl CoA  (cytosol)
   Genes: k141_146_284

54. 3 hydroxyacyl CoA dehydratase  3 hydroxyheptanoyl CoA
   H2O + Hep 2 enoyl CoA <=> 3 Hydroxyheptanoyl CoA  (cytosol)
   Genes: k141_178_95 or k141_23_80

55. 3 hydroxyacyl CoA dehydrogenase   3 oxoheptaryl CoA
   3 Hydroxyheptanoyl CoA + NAD+ => 3 oxoheptanoyl CoA + H+ + NADH  (cytosol)
   Genes: k141_178_95

56. Acetyl CoA C acyltransferase  3 oxoheptaryl CoA
   3 oxoheptanoyl CoA + CoA => Acetyl-CoA + Pentanoyl-CoA  (cytosol)
   Genes: k141_102_9 or k141_178_94

57. Fatty acid CoA thioesterase  pentanoate
   H2O + Pentanoyl-CoA => CoA + H+ + Pentanoate  (cytosol)
   Genes: k141_146_51

58. Fatty acid  CoA ligase  pentanoate
   ATP + CoA + Pentanoate => AMP + Diphosphate + Pentanoyl-CoA  (cytosol)
   Genes: k141_153_300

59. Fatty acid CoA thioesterase  heptanoate
   H2O + Heptanoyl-COA => CoA + H+ + Heptanoate  (cytosol)
   Genes: k141_146_51

60. Acyl-CoA synthetase (7:0)
   ATP + CoA + Heptanoate => AMP + Heptanoyl-COA + Diphosphate  (cytosol)
   Genes: k141_153_300

61. Fatty acid  CoA ligase  nonanoic acid transport via vectoral Co A coupling
   ATP [cytosol] + CoA [cytosol] + H+ [periplasm] + Nonanoate [periplasm] => AMP [cytosol] + H+ [cytosol] + Nonanoyl CoA [cytosol] + Diphosphate [cytosol]
   Genes: k141_153_160 or k141_153_300

62. Acyl CoA dehydrogenase  nonanoyl CoA
   FAD + Nonanoyl CoA <=> FADH2 + Nona 2 enoyl CoA + 2 H+  (cytosol)
   Genes: k141_146_284

63. 3 hydroxyacyl CoA dehydratase  3 hydroxynonanoyl CoA
   H2O + Nona 2 enoyl CoA <=> 3 Hydroxynonanoyl CoA  (cytosol)
   Genes: k141_178_95 or k141_23_80

64. 3 hydroxyacyl CoA dehydrogenase  3 oxononaryl CoA
   3 Hydroxynonanoyl CoA + NAD+ => 3 Oxononanoyl CoA + H+ + NADH  (cytosol)
   Genes: k141_178_95

65. Acetyl CoA C acyltransferase  3 oxononaryl CoA
   3 Oxononanoyl CoA + CoA => Acetyl-CoA + Heptanoyl-COA  (cytosol)
   Genes: k141_102_9 or k141_178_94

66. Fatty acid CoA thioesterase  nonanoate
   H2O + Nonanoyl CoA => CoA + H+ + Nonanoate  (cytosol)
   Genes: k141_146_51

67. Fatty acid  CoA ligase  nonanoic acid
   ATP + CoA + Nonanoate => AMP + Nonanoyl CoA + Diphosphate  (cytosol)
   Genes: k141_153_300

68. Fatty acid  CoA ligase  Phenyl decanoate transport via vectoral Co A coupling
   ATP [cytosol] + CoA [cytosol] + H+ [periplasm] + 10 Phenyldecanoic acid [periplasm] => AMP [cytosol] + H+ [cytosol] + Phenyl Decanoyl CoA Phe C100CoA [cytosol] + Diphosphate [cytosol]
   Genes: k141_153_160 or k141_153_300

69. Acyl CoA dehydrogenase  Phenyldecanoyl CoA
   FAD + Phenyl Decanoyl CoA Phe C100CoA + 2 H+ <=> FADH2 + Phenyl deca 2 enoyl CoA  (cytosol)
   Genes: k141_146_284

70. 3 hydroxyacyl CoA dehydratase  3 hydroxyphenyldecanoyl CoA
   H2O + Phenyl deca 2 enoyl CoA <=> 3 Hydroxyphenyldecanoyl CoA  (cytosol)
   Genes: k141_178_95 or k141_23_80

71. 3 hydroxyacyl CoA dehydrogenase  3 oxophenydecanoyl CoA
   3 Hydroxyphenyldecanoyl CoA + NAD+ => 3 Oxophenyldecanoyl CoA + H+ + NADH  (cytosol)
   Genes: k141_178_95

72. Acetyl CoA C acyltransferase  3 oxophenyldecanoyl CoA
   3 Oxophenyldecanoyl CoA + CoA => Acetyl-CoA + Phenyl Octanoyl CoA Phe C80CoA  (cytosol)
   Genes: k141_178_94

73. Acyl CoA dehydrogenase  Phenyloctanoyl CoA
   FAD + Phenyl Octanoyl CoA Phe C80CoA + 2 H+ <=> FADH2 + Phenyl octa 2 enoyl CoA  (cytosol)
   Genes: k141_146_284

74. 3 hydroxyacyl CoA dehydratase  3 hydroxyphenyloctanoyl CoA
   H2O + Phenyl octa 2 enoyl CoA <=> 3 Hydroxyphenyloctanoyl CoA  (cytosol)
   Genes: k141_178_95 or k141_23_80

75. 3 hydroxyacyl CoA dehydrogenase  3 oxophenyoctanoyl CoA
   3 Hydroxyphenyloctanoyl CoA + NAD+ => 3 Oxophenyloctanoyl CoA + H+ + NADH  (cytosol)
   Genes: k141_178_95

76. Acetyl CoA C acyltransferase  3 oxophenyloctanoyl CoA
   3 Oxophenyloctanoyl CoA + CoA => Acetyl-CoA + Phenyl Hexanoyl CoA Phe C160CoA  (cytosol)
   Genes: k141_178_94

77. Acyl CoA dehydrogenase  Phenylhexanoyl CoA
   FAD + Phenyl Hexanoyl CoA Phe C160CoA + 2 H+ <=> FADH2 + Phenyl hexa 2 enoyl CoA  (cytosol)
   Genes: k141_146_284

78. 3 hydroxyacyl CoA dehydratase  3 hydroxyphenylhexanoyl CoA
   H2O + Phenyl hexa 2 enoyl CoA <=> 3 Hydroxyphenylhexanoyl CoA  (cytosol)
   Genes: k141_178_95 or k141_23_80

79. 3 hydroxyacyl CoA dehydrogenase  3 oxophenyhexanoyl CoA
   3 Hydroxyphenylhexanoyl CoA + NAD+ => 3 Oxophenylhexanoyl CoA + H+ + NADH  (cytosol)
   Genes: k141_178_95

80. Acetyl CoA C acyltransferase  3 oxophenylhexanoyl CoA
   3 Oxophenylhexanoyl CoA + CoA => Acetyl-CoA + 4 Phenyl butyryl CoA Phe C4CoA  (cytosol)
   Genes: k141_178_94

81. Acyl CoA dehydrogenase  Phenylbutyryl CoA
   FAD + 4 Phenyl butyryl CoA Phe C4CoA + 2 H+ <=> FADH2 + 4 Phenyl but 2 enoyl CoA  (cytosol)
   Genes: k141_146_284

82. 3 hydroxyacyl CoA dehydratase  3 hydroxyphenylbutyryl CoA
   H2O + 4 Phenyl but 2 enoyl CoA <=> 3 Hydroxyphenylbutanoyl CoA  (cytosol)
   Genes: k141_178_95 or k141_23_80

83. 3 hydroxyacyl CoA dehydrogenase  3 oxophenybutyryl CoA
   3 Hydroxyphenylbutanoyl CoA + NAD+ => 3 Oxophenylbutanoyl CoA + H+ + NADH  (cytosol)
   Genes: k141_178_95

84. Acetyl CoA C acyltransferase  3 oxophenylbutyryl CoA
   3 Oxophenylbutanoyl CoA + CoA => Acetyl-CoA + Phenylacetyl-CoA  (cytosol)
   Genes: k141_178_94

85. Fatty acid  CoA ligase  Phenyl pentanoate transport via vectoral Co A coupling
   ATP [cytosol] + CoA [cytosol] + H+ [periplasm] + 5 phenylvaleric acid [periplasm] => AMP [cytosol] + H+ [cytosol] + Diphosphate [cytosol] + Phenyl Pentanoyl CoA Phe C50CoA [cytosol]
   Genes: k141_153_160 or k141_153_300

86. Acyl CoA dehydrogenase  Phenylpentanoyl CoA
   FAD + Phenyl Pentanoyl CoA Phe C50CoA + 2 H+ <=> FADH2 + Phenyl pent 2 enoyl CoA  (cytosol)
   Genes: k141_146_284

87. 3 hydroxyacyl CoA dehydratase  3 hydroxyphenylpentanoyl CoA
   H2O + Phenyl pent 2 enoyl CoA <=> 3 Hydroxyphenylpentanoyl CoA  (cytosol)
   Genes: k141_178_95 or k141_23_80

88. 3 hydroxyacyl CoA dehydrogenase  3 oxophenypentanoyl CoA
   3 Hydroxyphenylpentanoyl CoA + NAD+ => 3 Oxophenylpentanoyl CoA + H+ + NADH  (cytosol)
   Genes: k141_178_95

89. Acetyl CoA C acyltransferase  3 oxophenylpentaoyl CoA
   3 Oxophenylpentanoyl CoA + CoA => Acetyl-CoA + 3 Phenyl propionyl CoA Phe C30 CoA  (cytosol)
   Genes: k141_178_94

90. Acyl CoA dehydrogenase  Phenylpropionyl CoA
   FAD + 3 Phenyl propionyl CoA Phe C30 CoA + 2 H+ <=> Cinnamoyl CoA + FADH2  (cytosol)
   Genes: k141_146_284

91. Cinnamoyl CoA Hydrolase
   Cinnamoyl CoA + H2O => Trans-Cinnamate + CoA + H+  (cytosol)

92. Fatty acid  CoA ligase  Phenyl hexanoate transport via vectoral Co A coupling
   ATP [cytosol] + CoA [cytosol] + H+ [periplasm] + 6 Phenylhexanoic acid [periplasm] => AMP [cytosol] + H+ [cytosol] + Phenyl Hexanoyl CoA Phe C160CoA [cytosol] + Diphosphate [cytosol]
   Genes: k141_153_160 or k141_153_300

93. Fatty acid  CoA ligase  Phenyl heptanoate transport via vectoral Co A coupling
   ATP [cytosol] + CoA [cytosol] + H+ [periplasm] + 7 Phenylheptanoic acid [periplasm] => AMP [cytosol] + H+ [cytosol] + Phenyl Heptanoyl CoA Phe C70CoA [cytosol] + Diphosphate [cytosol]
   Genes: k141_153_160 or k141_153_300

94. Acyl CoA dehydrogenase  Phenylheptanoyl CoA
   FAD + Phenyl Heptanoyl CoA Phe C70CoA + 2 H+ <=> FADH2 + Phenyl hepta 2 enoyl CoA  (cytosol)
   Genes: k141_146_284

95. 3 hydroxyacyl CoA dehydratase  3 hydroxyphenylheptanoyl CoA
   H2O + Phenyl hepta 2 enoyl CoA <=> 3 Hydroxyphenylheptanoyl CoA  (cytosol)
   Genes: k141_178_95 or k141_23_80

96. 3 hydroxyacyl CoA dehydrogenase  3 oxophenyheptanoyl CoA
   3 Hydroxyphenylheptanoyl CoA + NAD+ => 3 Oxophenylheptanoyl CoA + H+ + NADH  (cytosol)
   Genes: k141_178_95

97. Acetyl CoA C acyltransferase  3 oxophenylheptanoyl CoA
   3 Oxophenylheptanoyl CoA + CoA => Acetyl-CoA + Phenyl Pentanoyl CoA Phe C50CoA  (cytosol)
   Genes: k141_178_94

98. Fatty acid  CoA ligase  Phenyl octanoate transport via vectoral Co A coupling
   ATP [cytosol] + CoA [cytosol] + H+ [periplasm] + 8 Phenyloctanoic acid [periplasm] => AMP [cytosol] + H+ [cytosol] + Phenyl Octanoyl CoA Phe C80CoA [cytosol] + Diphosphate [cytosol]
   Genes: k141_153_160 or k141_153_300

99. Fatty acid  CoA ligase  Phenyl nonanoate transport via vectoral Co A coupling
   ATP [cytosol] + CoA [cytosol] + H+ [periplasm] + 9 Phenylnonanoic acid [periplasm] => AMP [cytosol] + H+ [cytosol] + Phenyl nonanoyl CoA Phe C90CoA [cytosol] + Diphosphate [cytosol]
   Genes: k141_153_160 or k141_153_300

100. Acyl CoA dehydrogenase  Phenylnonanoyl CoA
   FAD + Phenyl nonanoyl CoA Phe C90CoA + 2 H+ <=> FADH2 + Phenyl nona 2 enoyl CoA  (cytosol)
   Genes: k141_146_284

101. 3 hydroxyacyl CoA dehydratase  3 hydroxyphenylnonanoyl CoA
   H2O + Phenyl nona 2 enoyl CoA <=> 3 Hydroxyphenylnonanoyl CoA  (cytosol)
   Genes: k141_178_95 or k141_23_80

102. 3 hydroxyacyl CoA dehydrogenase  3 oxophenynonanoyl CoA
   3 Hydroxyphenylnonanoyl CoA + NAD+ => 3 Oxophenylnonanoyl CoA + H+ + NADH  (cytosol)
   Genes: k141_178_95

103. Acetyl CoA C acyltransferase  3 oxophenylnonanoyl CoA
   3 Oxophenylnonanoyl CoA + CoA => Acetyl-CoA + Phenyl Heptanoyl CoA Phe C70CoA  (cytosol)
   Genes: k141_178_94

104. Fatty acid  CoA ligase  6 acetylthiohexanoate transport via vectoral Co A coupling
   6 acetylthiohexanoic acid [periplasm] + ATP [cytosol] + CoA [cytosol] + H+ [periplasm] => 6 Acetylthiohexanoyl CoA [cytosol] + AMP [cytosol] + H+ [cytosol] + Diphosphate [cytosol]
   Genes: k141_153_160 or k141_153_300

105. Acyl CoA dehydrogenase  6 acetylthiohexanoyl CoA
   6 Acetylthiohexanoyl CoA + FAD + 2 H+ <=> 6 acetylthiohex 2 enoyl CoA + FADH2  (cytosol)
   Genes: k141_146_284

106. 3 hydroxyacyl CoA dehydratase  3 hydroxy 6 acetylthiohexanoyl CoA
   6 acetylthiohex 2 enoyl CoA + H2O <=> 3 Hydroxy 6 acetylthiohexanoyl CoA  (cytosol)
   Genes: k141_178_95 or k141_23_80

107. 3 hydroxyacyl CoA dehydrogenase  3 oxo 6acetylthiohexanoyl CoA
   3 Hydroxy 6 acetylthiohexanoyl CoA + NAD+ => 3 Oxo 6 acetylthiohexanoyl CoA + H+ + NADH  (cytosol)
   Genes: k141_178_95

108. Acetyl CoA C acyltransferase  3 oxo 6 acetylthiohexanoyl CoA
   3 Oxo 6 acetylthiohexanoyl CoA + CoA => 4 Acetylthiobutanoyl CoA + Acetyl-CoA  (cytosol)
   Genes: k141_102_9 or k141_178_94

109. Acyl CoA dehydrogenase  4 acetylthiobutanoyl CoA
   4 Acetylthiobutanoyl CoA + FAD + 2 H+ <=> 4 acetylthiobut 2 enoyl CoA + FADH2  (cytosol)
   Genes: k141_146_284

110. 3 hydroxyacyl CoA dehydratase  3 hydroxy 4 acetylthiobutanoyl CoA
   4 acetylthiobut 2 enoyl CoA + H2O <=> 3 Hydroxy 4 acetylthiobutanyl CoA  (cytosol)
   Genes: k141_178_95 or k141_23_80

111. 3 hydroxyacyl CoA dehydrogenase  3 oxo  11Z  octadecenyl CoA
   3 hydroxy 11Z octadecenyl CoA + NAD+ => 3 oxo 11Z octadecenyl CoA + H+ + NADH  (cytosol)
   Genes: k141_178_95

112. Acetyl CoA C acyltransferase  cis hexadec 9 enoyl CoA
   3 oxo 11Z octadecenyl CoA + CoA => Acetyl-CoA + Hexadecenoyl-CoA (n-C16:1CoA)  (cytosol)
   Genes: k141_102_9 or k141_178_94

113. 3 hydroxyacyl CoA dehydrogenase  3 oxo  9Z  hexadecenyl CoA
   S 3 hydroxy 9Z hexadecenyl CoA + NAD+ => 3 oxo 9Z hexadecenyl CoA + H+ + NADH  (cytosol)
   Genes: k141_178_95

114. Acetyl CoA C acyltransferase  cis tetradec 7 enoyl CoA
   3 oxo 9Z hexadecenyl CoA + CoA => Acetyl-CoA + Tetradecenoyl-CoA (n-C14:1CoA)  (cytosol)
   Genes: k141_102_9 or k141_178_94

115. 3 hydroxyacyl CoA dehydrogenase  3 oxo  7Z  tetradecenyl CoA
   S 3 hydroxy 7Z tetradecenyl CoA + NAD+ => 3 oxo 7Z tetradecenyl CoA + H+ + NADH  (cytosol)
   Genes: k141_178_95

116. Acetyl CoA C acyltransferase  cis dodedec 5 enoyl CoA  C121d5
   3 oxo 7Z tetradecenyl CoA + CoA => Acetyl-CoA + Cis dodedec 5 enoyl CoA  (cytosol)
   Genes: k141_102_9 or k141_178_94

117. 3 hydroxyacyl CoA dehydrogenase  3 oxo  5Z  dodedecenyl CoA
   S 3 hydroxy 5Z dodedecenyl CoA + NAD+ => 3 oxo 5Z dodedecenyl CoA + H+ + NADH  (cytosol)
   Genes: k141_178_95

118. Acetyl CoA C acyltransferase  cis dec 3 enoyl CoA  C101d3
   3 oxo 5Z dodedecenyl CoA + CoA => Acetyl-CoA + 1-decanoyl-CoA  (cytosol)
   Genes: k141_102_9 or k141_178_94

119. Decenyl coa cis trans isomerization  cis dec 3 enoyl CoA
   1-decanoyl-CoA => Trans-Dec-2-enoyl-CoA + H+  (cytosol)
   Genes: k141_178_95

120. 3 hydroxyacyl CoA dehydrogenase  3 oxo  9Z  octadecenyl CoA
   S 3 hydroxy 9Z octadecenyl CoA + NAD+ => 3 oxo 9Z octadecenyl CoA + H+ + NADH  (cytosol)
   Genes: k141_178_95

121. Acetyl CoA C acyltransferase  cis hexadec 7 enoyl CoA
   3 oxo 9Z octadecenyl CoA + CoA => Acetyl-CoA + Cis hexadec 7 enoyl CoA  (cytosol)
   Genes: k141_102_9 or k141_178_94

122. 3 hydroxyacyl CoA dehydrogenase  3 oxo  7Z  hexadecenyl CoA
   S 3 hydroxy 7Z hexadecenyl CoA + NAD+ => 3 oxo 7Z hexadecenyl CoA + H+ + NADH  (cytosol)
   Genes: k141_178_95

123. Acetyl CoA C acyltransferase  cis tetradec 5 enoyl CoA
   3 oxo 7Z hexadecenyl CoA + CoA => Acetyl-CoA + Cis tetradec 5 enoyl CoATetradecenoyl CoA n C141d5CoA  (cytosol)
   Genes: k141_102_9 or k141_178_94

124. 3 hydroxyacyl CoA dehydrogenase  3 oxo  5Z  tetradecenyl CoA
   3-hydroxy-(5Z)-dodecenoyl-CoA + NAD+ => 3 oxo 5Z tetradecenyl CoA + H+ + NADH  (cytosol)
   Genes: k141_178_95

125. Acetyl CoA C acyltransferase  cis dodedec 3 enoyl CoA  C121d3
   3 oxo 5Z tetradecenyl CoA + CoA => Acetyl-CoA + Cis dodedec 3 enoyl CoAdodedecenoyl CoA n C121d3CoA  (cytosol)
   Genes: k141_102_9 or k141_178_94

126. Dodecenyl coa cis trans isomerization  cis dodec 3 enoyl CoA
   Cis dodedec 3 enoyl CoAdodedecenoyl CoA n C121d3CoA => Trans-Dodec-2-enoyl-CoA  (cytosol)
   Genes: k141_178_95

127. 3 hydroxyacyl CoA dehydrogenase  3 oxo  6Z  octadecenyl CoA
   S 3 hydroxy 6Z octadecenyl CoA + NAD+ => 3 oxo 6Z octadecenyl CoA + H+ + NADH  (cytosol)
   Genes: k141_178_95

128. Acetyl CoA C acyltransferase  cis hexadec 4 enoyl CoA
   3 oxo 6Z octadecenyl CoA + CoA => Acetyl-CoA + Cis hexadec 4 enoyl CoA  (cytosol)
   Genes: k141_102_9 or k141_178_94

129. 3 hydroxyacyl CoA dehydrogenase  3 oxo  4Z  hexadecenyl CoA
   S 3 hydroxy 4Z hexadecenyl CoA + NAD+ => 3 oxo 4Z hexadecenyl CoA + H+ + NADH  (cytosol)
   Genes: k141_178_95

130. Acetyl CoA C acyltransferase  cis tetradec 2 enoyl CoA
   3 oxo 4Z hexadecenyl CoA + CoA => Acetyl-CoA + Cis tetradec 2 enoyl CoATetradecenoyl CoA n C141 2Z CoA  (cytosol)
   Genes: k141_102_9 or k141_178_94

131. Cis trans enoyl CoA isomerase  cis tetradec 2 enoyl CoA
   Cis tetradec 2 enoyl CoATetradecenoyl CoA n C141 2Z CoA <=> Trans-Tetradec-2-enoyl-CoA  (cytosol)

132. 3 hydroxyacyl CoA dehydrogenase  3 oxo  9Z 12Z  octadec dienyl CoA
   S 3 hydroxy 9Z 12Z octadecedienyl CoA + NAD+ => 3 oxo 9Z 12Z octadec dienyl CoA + H+ + NADH  (cytosol)
   Genes: k141_178_95

133. Acetyl CoA C acyltransferase  cis cis hexadec 7 10 dienoyl CoA
   3 oxo 9Z 12Z octadec dienyl CoA + CoA => Acetyl-CoA + Cis cis hexadec 7 10 dienoyl CoA  (cytosol)
   Genes: k141_102_9 or k141_178_94

134. 3 hydroxyacyl CoA dehydrogenase  3 oxo  7Z 10Z  hexadec dienyl CoA
   3-hydroxy-(7Z,10Z)-hexadecadienoyl-CoA + NAD+ => 3-oxo-(7Z,10Z)-hexadecadienoyl-CoA + H+ + NADH  (cytosol)
   Genes: k141_178_95

135. Acetyl CoA C acyltransferase  cis cis tetradec 5 8 dienoyl CoA
   3-oxo-(7Z,10Z)-hexadecadienoyl-CoA + CoA => Acetyl-CoA + Cis cis tetradec 5 8 dienoyl CoA  (cytosol)
   Genes: k141_102_9 or k141_178_94

136. 3 hydroxyacyl CoA dehydrogenase  3 oxo  5Z 8Z  tetradec dienyl CoA
   S 3 hydroxy 5Z 8Z tetradecedienyl CoA + NAD+ => 3 oxo 5Z 8Z tetradec dienyl CoA + H+ + NADH  (cytosol)
   Genes: k141_178_95

137. Acetyl CoA C acyltransferase  cis cis dodedec 3 6 dienoyl CoA
   3 oxo 5Z 8Z tetradec dienyl CoA + CoA => Acetyl-CoA + Cis cis dodedec 3 6 dienoyl CoA  (cytosol)
   Genes: k141_102_9 or k141_178_94

138. Cis trans isomerization  cis trans isomerization  3Z 6Z dodec dienoyl CoA
   Cis cis dodedec 3 6 dienoyl CoA => Trans cis dodedec 2 6 dienoyl CoA  (cytosol)
   Genes: k141_178_95

139. 3 hydroxyacyl CoA dehydrogenase  3 oxo  6Z  dodedecenyl CoA
   S 3 hydroxy 6Z dodedecenyl CoA + NAD+ => 3 oxo 6Z dodedecenyl CoA + H+ + NADH  (cytosol)
   Genes: k141_178_95

140. Acetyl CoA C acyltransferase  4 cis decenoyl CoA
   3 oxo 6Z dodedecenyl CoA + CoA => Acetyl-CoA + 4 cis decenoyl CoA  (cytosol)
   Genes: k141_102_9 or k141_178_94

141. 3 hydroxyacyl CoA dehydrogenase  3 oxo  4Z  decenyl CoA
   3 Hydroxy 4Z decenoyl CoA + NAD+ => 3 oxo 4Z decenoyl CoA + H+ + NADH  (cytosol)
   Genes: k141_178_95